Metabolic pathways - Tepidimonas sp. HKU77
KEGG pathway tek01100
Organism: Tepidimonas sp. HKU77 (Prokaryotes > Bacteria > Betaproteobacteria > Tepidimonas)
Genes are placed on KEGG's reference pathway by orthology. The organism may not use every step.
Only part of this genome's gene assignments is listed here.
Class: Pathway map

## Citrate cycle, first carbon oxidation, oxaloacetate => 2-oxoglutarate (module M00010, complete in this genome)
1. Oxaloacetate + Acetyl-CoA <=> Citrate. Reaction R00351.
2. Citrate <=> Isocitrate. Citrate <=> cis-Aconitate + H2O (R01325, EC 4.2.1.3). Catalysed by aconitate hydratase 2 / 2-methylisocitrate dehydratase: acnB (ACPP3B_08885). Then: Isocitrate <=> cis-Aconitate + H2O (R01900, EC 4.2.1.3). Catalysed by aconitate hydratase 2 / 2-methylisocitrate dehydratase: acnB. Alternatively: Citrate <=> Isocitrate (R01324, EC 4.2.1.3). Catalysed by aconitate hydratase 2 / 2-methylisocitrate dehydratase: acnB.
3. Isocitrate <=> 2-Oxoglutarate. Isocitrate + NADP+ <=> Oxalosuccinate + NADPH + H+ (R01899, EC 1.1.1.42). Catalysed by isocitrate dehydrogenase: icd (ACPP3B_01600). Then: Oxalosuccinate <=> 2-Oxoglutarate + CO2 (R00268, EC 1.1.1.42). Catalysed by isocitrate dehydrogenase: icd. Alternatively: Isocitrate + NADP+ <=> 2-Oxoglutarate + CO2 + NADPH + H+ (R00267, EC 1.1.1.42). Catalysed by isocitrate dehydrogenase: icd.

## Proline degradation, proline => glutamate (module M00970, complete in this genome)
1. L-Proline <=> (S)-1-Pyrroline-5-carboxylate. L-Proline + Quinone <=> (S)-1-Pyrroline-5-carboxylate + Hydroquinone (R01253, EC 1.5.5.2). Catalysed by RHH-type transcriptional regulator, proline utilization regulon repressor / proline dehydrogenase / delta 1-pyrroline-5-carboxylate dehydrogenase: putA (ACPP3B_07550).
2. (S)-1-Pyrroline-5-carboxylate <=> L-Glutamate 5-semialdehyde. L-Glutamate 5-semialdehyde <=> (S)-1-Pyrroline-5-carboxylate + H2O (R03314). Non-enzymatic.
3. L-Glutamate 5-semialdehyde <=> L-Glutamate. L-Glutamate 5-semialdehyde + NADP+ + H2O <=> L-Glutamate + NADPH + H+ (R13148, EC 1.2.1.88). Catalysed by RHH-type transcriptional regulator, proline utilization regulon repressor / proline dehydrogenase / delta 1-pyrroline-5-carboxylate dehydrogenase: putA.

## UDP-GlcNAc biosynthesis, prokaryotes, Fru-6P => UDP-GlcNAc (module M00909, complete in this genome)
1. D-Fructose 6-phosphate <=> D-Glucosamine 6-phosphate. Reaction R00768.
2. D-Glucosamine 6-phosphate <=> alpha-D-Glucosamine 1-phosphate. Reaction R02060.
3. alpha-D-Glucosamine 1-phosphate <=> N-Acetyl-alpha-D-glucosamine 1-phosphate. Acetyl-CoA + alpha-D-Glucosamine 1-phosphate <=> CoA + N-Acetyl-alpha-D-glucosamine 1-phosphate (R05332, EC 2.3.1.157). Catalysed by bifunctional UDP-N-acetylglucosamine pyrophosphorylase / glucosamine-1-phosphate N-acetyltransferase: glmU (ACPP3B_07605).
4. N-Acetyl-alpha-D-glucosamine 1-phosphate <=> UDP-N-acetyl-alpha-D-glucosamine. UTP + N-Acetyl-alpha-D-glucosamine 1-phosphate <=> Diphosphate + UDP-N-acetyl-alpha-D-glucosamine (R00416, EC 2.7.7.23). Catalysed by bifunctional UDP-N-acetylglucosamine pyrophosphorylase / glucosamine-1-phosphate N-acetyltransferase: glmU.

## Deoxyribonucleotide biosynthesis, ADP/GDP/CDP/UDP => dATP/dGTP/dCTP/dUTP (module M00053, partly present)
1. ADP <=> dADP. Reaction R02017.
2. dADP <=> dATP. ATP + dADP <=> ADP + dATP (R01137, EC 2.7.4.6). Catalysed by nucleoside-diphosphate kinase: ndk (ACPP3B_11275).
3. New starting compound: GDP <=> dGDP. Reaction R02019.
4. dGDP <=> dGTP. ATP + dGDP <=> ADP + dGTP (R01857, EC 2.7.4.6). Catalysed by nucleoside-diphosphate kinase: ndk.
5. New starting compound: CDP <=> dCDP. Reaction R02024.
6. dCDP <=> dCTP. ATP + dCDP <=> ADP + dCTP (R02326, EC 2.7.4.6). Catalysed by nucleoside-diphosphate kinase: ndk.
7. New starting compound: UDP <=> dUDP. Reaction R02018.
8. dUDP <=> dUTP. ATP + dUDP <=> ADP + dUTP (R02331, EC 2.7.4.6). Catalysed by nucleoside-diphosphate kinase: ndk.

## Guanine ribonucleotide biosynthesis, IMP => GDP,GTP (module M00050, partly present)
1. IMP <=> Xanthosine 5'-phosphate. Reaction R01130.
2. Xanthosine 5'-phosphate <=> GMP. ATP + Xanthosine 5'-phosphate + Ammonia <=> AMP + Diphosphate + GMP (R01230, EC 6.3.5.2). Catalysed by GMP synthase (glutamine-hydrolysing): guaA (ACPP3B_11980). Alternatively: ATP + Xanthosine 5'-phosphate + L-Glutamine + H2O <=> AMP + Diphosphate + GMP + L-Glutamate (R01231, EC 6.3.5.2). Catalysed by GMP synthase (glutamine-hydrolysing): guaA.
3. GMP <=> GDP. Reaction R00332.
4. GDP <=> GTP. ATP + GDP <=> ADP + GTP (R00330, EC 2.7.4.6). Catalysed by nucleoside-diphosphate kinase: ndk.

## Pyrimidine ribonucleotide biosynthesis, UMP => UDP/UTP,CDP/CTP (module M00052, partly present)
1. UMP <=> UDP. ATP + UMP <=> ADP + UDP (R00158, EC 2.7.4.22). Catalysed by uridylate kinase: pyrH (ACPP3B_00230).
2. UDP <=> UTP. ATP + UDP <=> ADP + UTP (R00156, EC 2.7.4.6). Catalysed by nucleoside-diphosphate kinase: ndk.
3. UTP <=> CTP. Reaction R00571 or R00573.
4. CTP <=> CDP. ATP + CDP <=> ADP + CTP (R00570, EC 2.7.4.6). Catalysed by nucleoside-diphosphate kinase: ndk.

## Glycine cleavage system (module M00621, partly present)
1. Glycine + Lipoylprotein <=> [Protein]-S8-aminomethyldihydrolipoyllysine + CO2. Reaction R03425.
2. [Protein]-S8-aminomethyldihydrolipoyllysine + Tetrahydrofolate <=> Dihydrolipoylprotein + 5,10-Methylenetetrahydrofolate + Ammonia (R04125, EC 2.1.2.10). Catalysed by glycine cleavage system T protein (aminomethyltransferase): gcvT (ACPP3B_10280).
3. Dihydrolipoylprotein <=> Lipoylprotein. Dihydrolipoylprotein + NAD+ <=> Lipoylprotein + NADH + H+ (R03815, EC 1.8.1.4). Catalysed by dihydrolipoyl dehydrogenase: lpdA (ACPP3B_12960).
4. From the substrate of step 2: Glycine + Tetrahydrofolate <=> Ammonia + 5,10-Methylenetetrahydrofolate. Glycine + Tetrahydrofolate + NAD+ <=> 5,10-Methylenetetrahydrofolate + Ammonia + CO2 + NADH + H+ (R01221, EC 1.4.1.27). Catalysed by dihydrolipoyl dehydrogenase: lpdA; glycine cleavage system T protein (aminomethyltransferase): gcvT.

## Methionine degradation (module M00035, partly present)
1. L-Methionine <=> S-Adenosyl-L-methionine. Orthophosphate + Diphosphate + S-Adenosyl-L-methionine <=> ATP + L-Methionine + H2O (R00177, EC 2.5.1.6). Catalysed by S-adenosylmethionine synthetase: metK (ACPP3B_03620).
2. S-Adenosyl-L-methionine <=> S-Adenosyl-L-homocysteine. Reaction R04858.
3. S-Adenosyl-L-homocysteine <=> L-Homocysteine. S-Adenosyl-L-homocysteine + H2O <=> Adenosine + L-Homocysteine (R00192, EC 3.13.2.1). Catalysed by adenosylhomocysteinase: ahcY (ACPP3B_04065).
4. L-Serine + L-Homocysteine <=> L-Cystathionine. Reaction R01290.

## Further reactions
Acetyl-[acyl-carrier protein] + Malonyl-[acyl-carrier protein] <=> Acetoacetyl-[acp]. Acetyl-[acyl-carrier protein] + Malonyl-[acyl-carrier protein] <=> Acetoacetyl-[acp] + CO2 + Acyl-carrier protein (R04355, EC 2.3.1.179). Catalysed by 3-oxoacyl-[acyl-carrier-protein] synthase II: fabF (ACPP3B_03225).
Butyryl-[acp] + Malonyl-[acyl-carrier protein] <=> 3-Oxohexanoyl-[acp]. Butyryl-[acp] + Malonyl-[acyl-carrier protein] <=> 3-Oxohexanoyl-[acp] + CO2 + Acyl-carrier protein (R04952, EC 2.3.1.179). Catalysed by 3-oxoacyl-[acyl-carrier-protein] synthase II: fabF.
Hexanoyl-[acp] + Malonyl-[acyl-carrier protein] <=> 3-Oxooctanoyl-[acp]. Hexanoyl-[acp] + Malonyl-[acyl-carrier protein] <=> 3-Oxooctanoyl-[acp] + CO2 + Acyl-carrier protein (R04957, EC 2.3.1.179). Catalysed by 3-oxoacyl-[acyl-carrier-protein] synthase II: fabF.
Octanoyl-[acp] + Malonyl-[acyl-carrier protein] <=> 3-Oxodecanoyl-[acp]. Octanoyl-[acp] + Malonyl-[acyl-carrier protein] <=> 3-Oxodecanoyl-[acp] + CO2 + Acyl-carrier protein (R04960, EC 2.3.1.179). Catalysed by 3-oxoacyl-[acyl-carrier-protein] synthase II: fabF.
Decanoyl-[acp] + Malonyl-[acyl-carrier protein] <=> 3-Oxododecanoyl-[acp]. Decanoyl-[acp] + Malonyl-[acyl-carrier protein] <=> 3-Oxododecanoyl-[acp] + CO2 + Acyl-carrier protein (R04963, EC 2.3.1.179). Catalysed by 3-oxoacyl-[acyl-carrier-protein] synthase II: fabF.
Dodecanoyl-[acyl-carrier protein] + Malonyl-[acyl-carrier protein] <=> 3-Oxotetradecanoyl-[acp]. Dodecanoyl-[acyl-carrier protein] + Malonyl-[acyl-carrier protein] <=> 3-Oxotetradecanoyl-[acp] + CO2 + Acyl-carrier protein (R04726, EC 2.3.1.179). Catalysed by 3-oxoacyl-[acyl-carrier-protein] synthase II: fabF.
Tetradecanoyl-[acp] + Malonyl-[acyl-carrier protein] <=> 3-Oxohexadecanoyl-[acp]. Tetradecanoyl-[acp] + Malonyl-[acyl-carrier protein] <=> 3-Oxohexadecanoyl-[acp] + CO2 + Acyl-carrier protein (R04968, EC 2.3.1.179). Catalysed by 3-oxoacyl-[acyl-carrier-protein] synthase II: fabF.
Acetyl-CoA <=> Malonyl-CoA. ATP + Acetyl-CoA + HCO3- <=> ADP + Orthophosphate + Malonyl-CoA (R00742, EC 6.4.1.2). Catalysed by acetyl-CoA carboxylase, biotin carboxylase subunit: accC (ACPP3B_03120); acetyl-CoA carboxylase carboxyl transferase subunit beta: accD (ACPP3B_08785).
(R)-Methylmalonyl-CoA <=> Succinyl-CoA (R00833, EC 5.4.99.2). Catalysed by methylmalonyl-CoA mutase: scpA (ACPP3B_12795).
Succinate <=> Succinyl-CoA. ATP + Succinate + CoA <=> ADP + Orthophosphate + Succinyl-CoA (R00405, EC 6.2.1.5). Catalysed by succinyl-CoA synthetase alpha subunit: sucD (ACPP3B_07885); succinyl-CoA synthetase beta subunit: sucC (ACPP3B_07890).
Cobalt-sirohydrochlorin <=> Cobalt-factor III. Cobalt-sirohydrochlorin + S-Adenosyl-L-methionine <=> Cobalt-factor III + S-Adenosyl-L-homocysteine (R05808, EC 2.1.1.151). Catalysed by precorrin-2/cobalt-factor-2 C20-methyltransferase: cobI (ACPP3B_11080).
5'-Phosphoribosyl-N-formylglycinamide <=> 2-(Formamido)-N1-(5'-phosphoribosyl)acetamidine. ATP + 5'-Phosphoribosyl-N-formylglycinamide + L-Glutamine + H2O <=> ADP + Orthophosphate + 2-(Formamido)-N1-(5'-phosphoribosyl)acetamidine + L-Glutamate (R04463, EC 6.3.5.3). Catalysed by phosphoribosylformylglycinamidine synthase: purL (ACPP3B_13030).
2-(Formamido)-N1-(5'-phosphoribosyl)acetamidine <=> Aminoimidazole ribotide. ATP + 2-(Formamido)-N1-(5'-phosphoribosyl)acetamidine <=> ADP + Orthophosphate + Aminoimidazole ribotide (R04208, EC 6.3.3.1). Catalysed by phosphoribosylformylglycinamidine cyclo-ligase: purM (ACPP3B_03295).
Pyruvate <=> (S)-2-Acetolactate. (S)-2-Acetolactate + CO2 <=> 2 Pyruvate (R00226, EC 2.2.1.6). Catalysed by acetolactate synthase I/III small subunit: ilvN (ACPP3B_11460).
2-Oxobutanoate <=> (S)-2-Aceto-2-hydroxybutanoate. Pyruvate + 2-Oxobutanoate <=> (S)-2-Aceto-2-hydroxybutanoate + CO2 (R08648, EC 2.2.1.6). Catalysed by acetolactate synthase I/III small subunit: ilvN.
3-Phospho-D-glycerate <=> 2-Phospho-D-glycerate. 2-Phospho-D-glycerate <=> 3-Phospho-D-glycerate (R01518, EC 5.4.2.11). Catalysed by 2,3-bisphosphoglycerate-dependent phosphoglycerate mutase: gpmA (ACPP3B_10070).
Phosphoenolpyruvate <=> Pyruvate. ATP + Pyruvate <=> ADP + Phosphoenolpyruvate (R00200, EC 2.7.1.40). Catalysed by pyruvate kinase: pyk (ACPP3B_05830).
Precorrin 2 <=> Precorrin 3A. S-Adenosyl-L-methionine + Precorrin 2 <=> S-Adenosyl-L-homocysteine + Precorrin 3A + H+ (R03948, EC 2.1.1.130). Catalysed by precorrin-2/cobalt-factor-2 C20-methyltransferase: cobI.
3-(Imidazol-4-yl)-2-oxopropyl phosphate <=> L-Histidinol phosphate. L-Histidinol phosphate + 2-Oxoglutarate <=> 3-(Imidazol-4-yl)-2-oxopropyl phosphate + L-Glutamate (R03243, EC 2.6.1.9). Catalysed by histidinol-phosphate aminotransferase: hisC (ACPP3B_03440).
UDP-2,3-bis(3-hydroxytetradecanoyl)glucosamine + Lipid X <=> Lipid A disaccharide. UDP-2,3-bis(3-hydroxytetradecanoyl)glucosamine + Lipid X <=> UDP + Lipid A disaccharide (R04606, EC 2.4.1.182). Catalysed by lipid-A-disaccharide synthase: lpxB (ACPP3B_00175).
L-Glutamate <=> L-Glutamyl-tRNA(Glu). tRNA(Glu) + L-Glutamate + ATP <=> L-Glutamyl-tRNA(Glu) + Diphosphate + AMP (R05578, EC 6.1.1.17). Catalysed by glutamyl-tRNA synthetase: gltX (ACPP3B_10605).
L-Glutamyl-tRNA(Glu) <=> (S)-4-Amino-5-oxopentanoate. L-Glutamyl-tRNA(Glu) + NADPH + H+ <=> (S)-4-Amino-5-oxopentanoate + tRNA(Glu) + NADP+ (R04109, EC 1.2.1.70). Catalysed by glutamyl-tRNA reductase: hemA (ACPP3B_08230).
Malonyl-[acp] methyl ester <=> 3-Ketoglutaryl-[acp] methyl ester. Malonyl-[acp] methyl ester + Malonyl-[acyl-carrier protein] <=> 3-Ketoglutaryl-[acp] methyl ester + CO2 + Acyl-carrier protein (R10115, EC 2.3.1.179). Catalysed by 3-oxoacyl-[acyl-carrier-protein] synthase II: fabF.
Glutaryl-[acp] methyl ester <=> 3-Ketopimeloyl-[acp] methyl ester. Glutaryl-[acp] methyl ester + Malonyl-[acyl-carrier protein] <=> 3-Ketopimeloyl-[acp] methyl ester + CO2 + Acyl-carrier protein (R10119, EC 2.3.1.179). Catalysed by 3-oxoacyl-[acyl-carrier-protein] synthase II: fabF.
GTP <=> 2,5-Diamino-6-(5-phospho-D-ribosylamino)pyrimidin-4(3H)-one. GTP + 4 H2O <=> Formate + 2,5-Diamino-6-(5-phospho-D-ribosylamino)pyrimidin-4(3H)-one + 2 Orthophosphate (R00425, EC 3.5.4.25). Catalysed by 3,4-dihydroxy 2-butanone 4-phosphate synthase / GTP cyclohydrolase II: ribBA (ACPP3B_09135).
D-Ribulose 5-phosphate <=> L-3,4-Dihydroxybutan-2-one 4-phosphate. D-Ribulose 5-phosphate <=> L-3,4-Dihydroxybutan-2-one 4-phosphate + Formate (R07281, EC 4.1.99.12). Catalysed by 3,4-dihydroxy 2-butanone 4-phosphate synthase / GTP cyclohydrolase II: ribBA.
Thiamin monophosphate <=> Thiamin diphosphate. ATP + Thiamin monophosphate <=> ADP + Thiamin diphosphate (R00617, EC 2.7.4.16). Catalysed by thiamine-monophosphate kinase: thiL (ACPP3B_05330).
4-Phospho-L-aspartate <=> L-Aspartate 4-semialdehyde. L-Aspartate 4-semialdehyde + Orthophosphate + NADP+ <=> 4-Phospho-L-aspartate + NADPH + H+ (R02291, EC 1.2.1.11). Catalysed by aspartate-semialdehyde dehydrogenase: asd (ACPP3B_08815).
(2S,4S)-4-Hydroxy-2,3,4,5-tetrahydrodipicolinate <=> 2,3,4,5-Tetrahydrodipicolinate. 2,3,4,5-Tetrahydrodipicolinate + NAD+ + H2O <=> (2S,4S)-4-Hydroxy-2,3,4,5-tetrahydrodipicolinate + NADH + H+ (R04198, EC 1.17.1.8). Catalysed by 4-hydroxy-tetrahydrodipicolinate reductase: dapB (ACPP3B_05560).
(2S,4S)-4-Hydroxy-2,3,4,5-tetrahydrodipicolinate <=> 2,3,4,5-Tetrahydrodipicolinate. 2,3,4,5-Tetrahydrodipicolinate + NADP+ + H2O <=> (2S,4S)-4-Hydroxy-2,3,4,5-tetrahydrodipicolinate + NADPH + H+ (R04199, EC 1.17.1.8). Catalysed by 4-hydroxy-tetrahydrodipicolinate reductase: dapB.
2,3,4,5-Tetrahydrodipicolinate <=> N-Succinyl-2-L-amino-6-oxoheptanedioate. Succinyl-CoA + 2,3,4,5-Tetrahydrodipicolinate + H2O <=> CoA + N-Succinyl-2-L-amino-6-oxoheptanedioate (R04365, EC 2.3.1.117). Catalysed by 2,3,4,5-tetrahydropyridine-2,6-dicarboxylate N-succinyltransferase: dapD (ACPP3B_13845).
3,4-Dihydroxy-L-phenylalanine <=> 4,5-seco-Dopa. 3,4-Dihydroxy-L-phenylalanine + Oxygen <=> 4,5-seco-Dopa (R08836, EC 1.13.11.-). Catalysed by 4,5-DOPA dioxygenase extradiol: ACPP3B_10265.
(Z)-But-2-ene-1,2,3-tricarboxylate <=> (2S,3R)-3-Hydroxybutane-1,2,3-tricarboxylate. (2S,3R)-3-Hydroxybutane-1,2,3-tricarboxylate <=> (Z)-But-2-ene-1,2,3-tricarboxylate + H2O (R04425, EC 4.2.1.99). Catalysed by aconitate hydratase 2 / 2-methylisocitrate dehydratase: acnB.
(2S,3R)-3-Hydroxybutane-1,2,3-tricarboxylate <=> Succinate. (2S,3R)-3-Hydroxybutane-1,2,3-tricarboxylate <=> Pyruvate + Succinate (R00409, EC 4.1.3.30). Catalysed by isocitrate/methylisocitrate lyase: aceA (ACPP3B_10120).
Enzyme N6-(dihydrolipoyl)lysine <=> Enzyme N6-(lipoyl)lysine. Enzyme N6-(dihydrolipoyl)lysine + NAD+ <=> Enzyme N6-(lipoyl)lysine + NADH + H+ (R07618, EC 1.8.1.4). Catalysed by dihydrolipoyl dehydrogenase: lpdA.
N-Acetyl-L-glutamate <=> N-Acetyl-L-glutamate 5-phosphate. ATP + N-Acetyl-L-glutamate <=> ADP + N-Acetyl-L-glutamate 5-phosphate (R02649, EC 2.7.2.8). Catalysed by acetylglutamate kinase: argB (ACPP3B_09780).
L-Citrulline + L-Aspartate <=> N-(L-Arginino)succinate. ATP + L-Citrulline + L-Aspartate <=> AMP + Diphosphate + N-(L-Arginino)succinate (R01954, EC 6.3.4.5). Catalysed by argininosuccinate synthase: argG (ACPP3B_10560).
Anthraniloyl-CoA <=> 2-Methylquinolin-4-ol. Anthraniloyl-CoA + 2 Malonyl-CoA <=> 2-Methylquinolin-4-ol + 3 CO2 + 3 CoA (R12049, EC 2.3.1.-). Catalysed by acyl carrier protein: acpP (ACPP3B_03230).
2-Dehydro-3-deoxy-D-arabino-heptonate 7-phosphate <=> 3-Dehydroquinate. 2-Dehydro-3-deoxy-D-arabino-heptonate 7-phosphate <=> 3-Dehydroquinate + Orthophosphate (R03083, EC 4.2.3.4). Catalysed by 3-dehydroquinate synthase: aroB (ACPP3B_03525).
L-Glutamine <=> Carbamoyl phosphate. 2 ATP + L-Glutamine + HCO3- + H2O <=> 2 ADP + Orthophosphate + L-Glutamate + Carbamoyl phosphate (R00575, EC 6.3.5.5). Catalysed by carbamoyl-phosphate synthase large subunit: carB (ACPP3B_00155).
Orotate + 5-Phospho-alpha-D-ribose 1-diphosphate <=> Orotidine 5'-phosphate. Orotidine 5'-phosphate + Diphosphate <=> Orotate + 5-Phospho-alpha-D-ribose 1-diphosphate (R01870, EC 2.4.2.10). Catalysed by orotate phosphoribosyltransferase: pyrE (ACPP3B_08595).
Isocitrate <=> Glyoxylate. Isocitrate <=> Succinate + Glyoxylate (R00479, EC 4.1.3.1). Catalysed by isocitrate/methylisocitrate lyase: aceA.
dTMP <=> dTDP. ATP + dTMP <=> ADP + dTDP (R02094, EC 2.7.4.9). Catalysed by dTMP kinase: tmk (ACPP3B_13095).
dTDP <=> dTTP. ATP + dTDP <=> ADP + dTTP (R02093, EC 2.7.4.6). Catalysed by nucleoside-diphosphate kinase: ndk.
L-Tyrosine <=> 3-(4-Hydroxyphenyl)pyruvate. L-Tyrosine + 2-Oxoglutarate <=> 3-(4-Hydroxyphenyl)pyruvate + L-Glutamate (R00734, EC 2.6.1.9). Catalysed by histidinol-phosphate aminotransferase: hisC.
4-Maleylacetoacetate <=> 4-Fumarylacetoacetate (R03181, EC 5.2.1.2). Catalysed by maleylacetoacetate isomerase: maiA (ACPP3B_13805).
L-Glutamate + L-Cysteine <=> gamma-L-Glutamyl-L-cysteine. ATP + L-Glutamate + L-Cysteine <=> ADP + Orthophosphate + gamma-L-Glutamyl-L-cysteine (R00894, EC 6.3.2.2). Catalysed by glutamate---cysteine ligase: gshA (ACPP3B_07800).
ADP <=> ATP. ATP + NDP <=> ADP + Nucleoside triphosphate (R00331, EC 2.7.4.6). Catalysed by nucleoside-diphosphate kinase: ndk.
L-Glutamate <=> L-Glutamyl 5-phosphate. ATP + L-Glutamate <=> ADP + L-Glutamyl 5-phosphate (R00239, EC 2.7.2.11). Catalysed by glutamate 5-kinase: proB (ACPP3B_08175).
(R)-2-Methylmalate <=> 2-Methylmaleate. (R)-2-Methylmalate <=> 2-Methylmaleate + H2O (R03896, EC 4.2.1.35). Catalysed by 3-isopropylmalate/(R)-2-methylmalate dehydratase small subunit: leuD (ACPP3B_08825).
2-Methylmaleate <=> D-erythro-3-Methylmalate. 2-Methylmaleate + H2O <=> D-erythro-3-Methylmalate (R03898, EC 4.2.1.35). Catalysed by 3-isopropylmalate/(R)-2-methylmalate dehydratase small subunit: leuD.
D-erythro-3-Methylmalate <=> 2-Oxobutanoate. 2-Oxobutanoate + CO2 + NADH + H+ <=> D-erythro-3-Methylmalate + NAD+ (R00994, EC 1.1.1.85). Catalysed by 3-isopropylmalate dehydrogenase: leuB (ACPP3B_08820).
UDP-alpha-D-galactose <=> UDP-glucose. UDP-glucose <=> UDP-alpha-D-galactose (R00291, EC 5.1.3.2). Catalysed by UDP-glucose 4-epimerase: galE (ACPP3B_09095).
Phenylpyruvate <=> L-Phenylalanine. L-Phenylalanine + 2-Oxoglutarate <=> Phenylpyruvate + L-Glutamate (R00694, EC 2.6.1.9). Catalysed by histidinol-phosphate aminotransferase: hisC.
alpha-Isopropylmalate <=> 2-Isopropylmaleate + H2O (R03968, EC 4.2.1.33). Catalysed by 3-isopropylmalate/(R)-2-methylmalate dehydratase small subunit: leuD.
(2R,3S)-3-Isopropylmalate <=> 2-Isopropylmaleate + H2O (R04001, EC 4.2.1.33). Catalysed by 3-isopropylmalate/(R)-2-methylmalate dehydratase small subunit: leuD.
(2R,3S)-3-Isopropylmalate <=> (2S)-2-Isopropyl-3-oxosuccinate. (2R,3S)-3-Isopropylmalate + NAD+ <=> (2S)-2-Isopropyl-3-oxosuccinate + NADH + H+ (R04426, EC 1.1.1.85). Catalysed by 3-isopropylmalate dehydrogenase: leuB.
Ubiquinone + NADH + H+ => Ubiquinol + NAD+. Ubiquinone + NADH + H+ + 4 H+ <=> Ubiquinol + NAD+ + 4 H+ (R11945, EC 7.1.1.2). Catalysed by NADH-quinone oxidoreductase subunit F: nuoF (ACPP3B_10720); NADH-quinone oxidoreductase subunit H: nuoH (ACPP3B_10730); NADH-quinone oxidoreductase subunit I: nuoI (ACPP3B_10735); NADH-quinone oxidoreductase subunit K: nuoK (ACPP3B_10745).
2-Oxoadipate <=> Glutaryl-CoA. 2-Oxoadipate + CoA + NAD+ <=> Glutaryl-CoA + CO2 + NADH + H+ (R01933, EC 1.2.1.-). Catalysed by dihydrolipoyl dehydrogenase: lpdA.
Malonyl-[acyl-carrier protein] + Hexadecanoyl-[acp] <=> 3-Oxostearoyl-[acp]. Hexadecanoyl-[acp] + Malonyl-[acyl-carrier protein] <=> 3-Oxostearoyl-[acp] + Acyl-carrier protein + CO2 (R07762, EC 2.3.1.179). Catalysed by 3-oxoacyl-[acyl-carrier-protein] synthase II: fabF.
L-Glutamate <=> L-Glutamine. L-Glutamine + H2O <=> L-Glutamate + Ammonia (R00256, EC 6.3.5.5). Catalysed by carbamoyl-phosphate synthase large subunit: carB.
L-Glutamate <=> (S)-1-Pyrroline-5-carboxylate. (S)-1-Pyrroline-5-carboxylate + NAD+ + 2 H2O <=> L-Glutamate + NADH + H+ (R00707, EC 1.2.1.88). Catalysed by RHH-type transcriptional regulator, proline utilization regulon repressor / proline dehydrogenase / delta 1-pyrroline-5-carboxylate dehydrogenase: putA.
L-erythro-4-Hydroxyglutamate <=> L-1-Pyrroline-3-hydroxy-5-carboxylate. L-1-Pyrroline-3-hydroxy-5-carboxylate + NAD+ + 2 H2O <=> L-erythro-4-Hydroxyglutamate + NADH + H+ (R04444, EC 1.2.1.88). Catalysed by RHH-type transcriptional regulator, proline utilization regulon repressor / proline dehydrogenase / delta 1-pyrroline-5-carboxylate dehydrogenase: putA.
L-erythro-4-Hydroxyglutamate <=> L-1-Pyrroline-3-hydroxy-5-carboxylate. L-1-Pyrroline-3-hydroxy-5-carboxylate + NADP+ + 2 H2O <=> L-erythro-4-Hydroxyglutamate + NADPH + H+ (R04445, EC 1.2.1.88). Catalysed by RHH-type transcriptional regulator, proline utilization regulon repressor / proline dehydrogenase / delta 1-pyrroline-5-carboxylate dehydrogenase: putA.
L-erythro-4-Hydroxyglutamate <=> L-4-Hydroxyglutamate semialdehyde. L-erythro-4-Hydroxyglutamate + NADH + H+ <=> L-4-Hydroxyglutamate semialdehyde + NAD+ + H2O (R05051, EC 1.2.1.88). Catalysed by RHH-type transcriptional regulator, proline utilization regulon repressor / proline dehydrogenase / delta 1-pyrroline-5-carboxylate dehydrogenase: putA.
Methylphosphonate <=> alpha-D-Ribose 1-methylphosphonate 5-triphosphate. ATP + Methylphosphonate <=> alpha-D-Ribose 1-methylphosphonate 5-triphosphate + Adenine (R10185, EC 2.7.8.37). Catalysed by alpha-D-ribose 1-methylphosphonate 5-triphosphate synthase subunit PhnG: phnG (ACPP3B_12275).
Pyruvate <=> Acetyl-CoA. Pyruvate + CoA + NAD+ <=> Acetyl-CoA + CO2 + NADH + H+ (R00209, EC 1.2.1.104). Catalysed by dihydrolipoyl dehydrogenase: lpdA.
Phosphoenolpyruvate <=> Pyruvate. Nucleoside triphosphate + Pyruvate <=> NDP + Phosphoenolpyruvate (R02320, EC 2.7.1.40). Catalysed by pyruvate kinase: pyk.
2-Oxoglutarate <=> Succinyl-CoA. 2-Oxoglutarate + CoA + NAD+ <=> Succinyl-CoA + CO2 + NADH + H+ (R08549, EC 1.2.1.105). Catalysed by dihydrolipoyl dehydrogenase: lpdA.
Itaconate <=> Itaconyl-CoA. ATP + Itaconate + CoA <=> ADP + Orthophosphate + Itaconyl-CoA (R02404, EC 6.2.1.5). Catalysed by succinyl-CoA synthetase alpha subunit: sucD; succinyl-CoA synthetase beta subunit: sucC.
GDP <=> GTP. GTP + Pyruvate <=> GDP + Phosphoenolpyruvate (R00430, EC 2.7.1.40). Catalysed by pyruvate kinase: pyk.
Tetrahydrofolate <=> 10-Formyltetrahydrofolate. 10-Formyltetrahydrofolate + H2O <=> Formate + Tetrahydrofolate (R00944, EC 3.5.1.10). Catalysed by formyltetrahydrofolate deformylase: purU (ACPP3B_07600).
dATP <=> dADP. dATP + Pyruvate <=> dADP + Phosphoenolpyruvate (R01138, EC 2.7.1.40). Catalysed by pyruvate kinase: pyk.
dCTP <=> dUTP. dCTP + H2O <=> dUTP + Ammonia (R02325, EC 3.5.4.13). Catalysed by dCTP deaminase: dcd (ACPP3B_01995).
dUDP <=> dUMP. ATP + dUMP <=> ADP + dUDP (R02098, EC 2.7.4.9). Catalysed by dTMP kinase: tmk.
dGDP <=> dGTP. dGTP + Pyruvate <=> dGDP + Phosphoenolpyruvate (R01858, EC 2.7.1.40). Catalysed by pyruvate kinase: pyk.
HCO3- <=> CO2. HCO3- + H+ <=> CO2 + H2O (R10092, EC 4.2.1.1). Catalysed by carbonic anhydrase: ACPP3B_01405.
O-Acetyl-L-serine <=> S-Sulfo-L-cysteine. O-Acetyl-L-serine + Thiosulfate <=> S-Sulfo-L-cysteine + Acetate (R03132, EC 2.5.1.144). Catalysed by S-sulfo-L-cysteine synthase (O-acetyl-L-serine-dependent): cysM (ACPP3B_09280).
L-Glutamate 5-semialdehyde <=> L-Glutamate. L-Glutamate 5-semialdehyde + NAD+ + H2O <=> L-Glutamate + NADH + H+ (R00245, EC 1.2.1.88). Catalysed by RHH-type transcriptional regulator, proline utilization regulon repressor / proline dehydrogenase / delta 1-pyrroline-5-carboxylate dehydrogenase: putA.
Glutathione disulfide <=> Glutathione. 2 Glutathione + NADP+ <=> Glutathione disulfide + NADPH + H+ (R00115, EC 1.8.1.7). Catalysed by glutathione reductase (NADPH): gorA (ACPP3B_06870).
ITP <=> IDP. ATP + IDP <=> ADP + ITP (R00722, EC 2.7.4.6). Catalysed by nucleoside-diphosphate kinase: ndk.
Carbamate <=> Carbamoyl phosphate. ATP + Carbamate <=> ADP + Carbamoyl phosphate (R01395, EC 6.3.5.5). Catalysed by carbamoyl-phosphate synthase large subunit: carB.
(S)-2-Aminobutanoate <=> gamma-L-Glutamyl-L-2-aminobutyrate. ATP + L-Glutamate + (S)-2-Aminobutanoate <=> ADP + Orthophosphate + gamma-L-Glutamyl-L-2-aminobutyrate (R10993, EC 6.3.2.2). Catalysed by glutamate---cysteine ligase: gshA.
Acyl-[acyl-carrier protein] + Malonyl-[acyl-carrier protein] <=> 3-Oxoacyl-[acyl-carrier protein] + CO2 + Acyl-carrier protein (R02768, EC 2.3.1.179). Catalysed by 3-oxoacyl-[acyl-carrier-protein] synthase II: fabF.

## Other genes on the map
atpE (ACPP3B_04810): F-type H+-transporting ATPase subunit c [K02110]
atpA (ACPP3B_04795): F-type H+/Na+-transporting ATPase subunit alpha [K02111; EC 7.1.2.2, 7.2.2.1]
atpD (ACPP3B_04785): F-type H+/Na+-transporting ATPase subunit beta [K02112; EC 7.1.2.2, 7.2.2.1]
ctaD (ACPP3B_09210): cytochrome c oxidase subunit I [K02274; EC 7.1.1.9]

## Modules complete in this genome
De novo purine biosynthesis, PRPP + glutamine => IMP (M00048)
NADH:quinone oxidoreductase, prokaryotes (M00144)
Citrate cycle, first carbon oxidation, oxaloacetate => 2-oxoglutarate (M00010)
Cytochrome c oxidase, prokaryotes (M00155)
Isoleucine biosynthesis, threonine => 2-oxobutanoate => isoleucine (M00570)
F-type ATPase, prokaryotes and chloroplasts (M00157)
Proline degradation, proline => glutamate (M00970)
UDP-GlcNAc biosynthesis, prokaryotes, Fru-6P => UDP-GlcNAc (M00909)
UDP-MurNAc biosynthesis, Fru-6P => UDP-MurNAc (M00995)
